Peptidoglycan biosynthesis in Clostridium butyricum
Subsystem of Clostridium_butyricum_E4_str__BoNT_E_BL5262_SEED_model (marcelo-nd/bacarena_DF), a genome-scale metabolic model of Clostridium butyricum. It holds 7 reactions and 6 genes.
The model file names no subsystems; reactions are grouped by the subsystem or pathway that their identifiers have in BiGG, VMH, KEGG or MetaCyc, so a group may be only a fragment of its pathway.

1. UDP N acetylmuramoyl L alanyl D glutamate L lysine gamma ligase ADP forming (rxn02009_c0), EC 6.3.2.7
   ATP + L-Lysine + UDP-N-acetylmuramoyl-L-alanyl-D-glutamate ⇌ ADP + Phosphate + H+ + UDP-N-acetylmuramoyl-L-alanyl-D-glutamyl-L-lysine  (cytosol_0)
   Genes: fig|632245.3.peg.1344

2. Undecaprenyl-diphosphate phosphohydrolase (rxn03901_c0), EC 3.6.1.27
   H2O + Bactoprenyl diphosphate → Phosphate + 2 H+ + Undecaprenylphosphate  (cytosol_0)
   Genes: fig|632245.3.peg.3010 or fig|632245.3.peg.3404

3. UDPMurAcoyl L Ala D gamma Glu L Lys D Ala D Ala undecaprenyl phosphate phospho N acetylmuramoyl pentapeptide transferase (rxn03903_c0), EC 2.7.8.13
   Undecaprenylphosphate + UDPMurAc(oyl-L-Ala-D-gamma-Glu-L-Lys-D-Ala-D-Ala) ⇌ UMP + MurAc(oyl-L-Ala-D-gamma-Glu-L-Lys-D-Ala-D-Ala)-diphospho- undecaprenol  (cytosol_0)
   Genes: fig|632245.3.peg.2041

4. UDP N acetylmuramoyl L alanyl gamma D glutamyl meso 2 6 diaminopimeloyl D alanyl D alanine undecaprenyl phosphate phospho N acetylmuramoyl pentapeptide transferase (rxn03904_c0), EC 2.7.8.13
   Undecaprenylphosphate + UDP-N-acetylmuramoyl-L-alanyl-D-glutamyl-6-carboxy-L-lysyl-D-alanyl- D-alanine ⇌ UMP + Undecaprenyl-diphospho-N-acetylmuramoyl-L-alanyl-D-glutamyl-meso-2-6-diaminopimeloyl-D-alanyl-D-alanine  (cytosol_0)
   Genes: fig|632245.3.peg.2041

5. UDP N acetyl D glucosamine undecaprenyl diphospho N acetylmuramoyl L alanyl gamma D glutamyl meso 2 6 diaminopimeloyl D alanyl D alanine 4 beta N acetylglucosaminlytransferase (rxn03408_c0), EC 2.4.1.227
   UDP-N-acetylglucosamine + Undecaprenyl-diphospho-N-acetylmuramoyl-L-alanyl-D-glutamyl-meso-2-6-diaminopimeloyl-D-alanyl-D-alanine ⇌ UDP + Undecaprenyl-diphospho-N-acetylmuramoyl--N-acetylglucosamine-L-ala-D-glu-meso-2-6-diaminopimeloyl-D-ala-D-ala  (cytosol_0)
   Genes: fig|632245.3.peg.1002

6. UDP N acetyl D glucosamine N acetyl alpha D muramyloyl L Ala gamma D Glu L Lys D Ala D Ala diphosphoundecaprenol 4 beta N acetylglucosaminlytransferase (rxn03933_c0), EC 2.4.1.227
   UDP-N-acetylglucosamine + MurAc(oyl-L-Ala-D-gamma-Glu-L-Lys-D-Ala-D-Ala)-diphospho- undecaprenol ⇌ UDP + Undecaprenyl-diphospho-N-acetylmuramoyl-(N-acetylglucosamine)-L-alanyl-gamma-D-glutamyl-L-lysyl-D-alanyl-D-alanine  (cytosol_0)
   Genes: fig|632245.3.peg.1002

7. Undecaprenyl diphospho N acetylmuramoyl N acetylglucosamine L alanyl gamma D glutamyl L lysyl D alanyl D alanine ammonia ligase ADP forming (rxn03407_c0), EC 6.3.5.-
   ATP + NH3 + Undecaprenyl-diphospho-N-acetylmuramoyl-(N-acetylglucosamine)-L-alanyl-gamma-D-glutamyl-L-lysyl-D-alanyl-D-alanine → ADP + Phosphate + H+ + Undecaprenyl-diphospho-N-acetylmuramoyl-(N-acetylglucosamine)-L-alanyl-D-isoglutaminyl-L-lysyl-D-alanyl-D-alanine  (cytosol_0)
   Genes: fig|632245.3.peg.3532